# Lipoic acid metabolism - Burkholderia sp. CCGE1003
KEGG pathway bgf00785
Organism: Burkholderia sp. CCGE1003 (Prokaryotes > Bacteria > Betaproteobacteria > Burkholderia)
Derived from the reference map by orthology, which does not show that the pathway is active here.
Class: Metabolism > Metabolism of cofactors and vitamins

[Pyruvate oxidation, pyruvate => acetyl-CoA (module M00307, complete in this genome)]
Step 1: Pyruvate + Thiamin diphosphate => 2-(alpha-Hydroxyethyl)thiamine diphosphate. Pyruvate + Thiamin diphosphate <=> 2-(alpha-Hydroxyethyl)thiamine diphosphate + CO2 (R00014, EC 1.2.4.1). Catalysed by pyruvate dehydrogenase E1 component: BC1003_3519, BC1003_1153.
Step 2: 2-(alpha-Hydroxyethyl)thiamine diphosphate + Enzyme N6-(lipoyl)lysine <=> [Dihydrolipoyllysine-residue acetyltransferase] S-acetyldihydrolipoyllysine + Thiamin diphosphate (R03270, EC 1.2.4.1). Catalysed by pyruvate dehydrogenase E1 component: BC1003_3519, BC1003_1153.
Step 3: [Dihydrolipoyllysine-residue acetyltransferase] S-acetyldihydrolipoyllysine => Acetyl-CoA + Enzyme N6-(dihydrolipoyl)lysine. Acetyl-CoA + Enzyme N6-(dihydrolipoyl)lysine <=> CoA + [Dihydrolipoyllysine-residue acetyltransferase] S-acetyldihydrolipoyllysine (R02569, EC 2.3.1.12). Catalysed by pyruvate dehydrogenase E2 component (dihydrolipoyllysine-residue acetyltransferase): BC1003_1154, BC1003_2097.
* Alternative to steps 1-3: Pyruvate => Acetyl-CoA. Pyruvate + CoA + NAD+ <=> Acetyl-CoA + CO2 + NADH + H+ (R00209, EC 1.2.1.104). Catalysed by pyruvate dehydrogenase E1 component: BC1003_3519, BC1003_1153; dihydrolipoyl dehydrogenase: BC1003_1155, BC1003_1987, BC1003_5962; pyruvate dehydrogenase E2 component (dihydrolipoyllysine-residue acetyltransferase): BC1003_1154, BC1003_2097.
Step 4: Enzyme N6-(dihydrolipoyl)lysine <=> Enzyme N6-(lipoyl)lysine. Enzyme N6-(dihydrolipoyl)lysine + NAD+ <=> Enzyme N6-(lipoyl)lysine + NADH + H+ (R07618, EC 1.8.1.4). Catalysed by dihydrolipoyl dehydrogenase: BC1003_1155, BC1003_1987, BC1003_5962.

[Lipoic acid biosynthesis, plants and bacteria, octanoyl-ACP => dihydrolipoyl-E2/H (module M00881, complete in this genome)]
Step 1: Octanoyl-[acp] => [Lipoyl-carrier protein E2]-N6-octanoyl-L-lysine. Octanoyl-[acp] + Lipoyl-carrier protein E2 <=> [Lipoyl-carrier protein E2]-N6-octanoyl-L-lysine + Acyl-carrier protein (R12427, EC 2.3.1.181). Catalysed by lipoyl(octanoyl) transferase: BC1003_0242.
Step 2: [Lipoyl-carrier protein E2]-N6-octanoyl-L-lysine => Enzyme N6-(dihydrolipoyl)lysine. [Lipoyl-carrier protein E2]-N6-octanoyl-L-lysine + [Fe-S] cluster scaffold protein carrying a [4Fe-4S]2+ cluster + 2 S-Adenosyl-L-methionine + 2 Reduced [2Fe-2S] ferredoxin + 8 H+ <=> Enzyme N6-(dihydrolipoyl)lysine + [Fe-S] cluster scaffold protein + 2 Hydrogen sulfide + 4 Fe2+ + 2 L-Methionine + 2 5'-Deoxyadenosine + 2 Oxidized [2Fe-2S] ferredoxin (R12423, EC 2.8.1.8). Catalysed by lipoyl synthase: BC1003_0243.
Step 3: From the substrate of step 1: Octanoyl-[acp] => [Glycine cleavage system H]-N6-octanoyl-L-lysine. Octanoyl-[acp] + Glycine cleavage system H <=> [Glycine cleavage system H]-N6-octanoyl-L-lysine + Acyl-carrier protein (R12428, EC 2.3.1.181). Catalysed by lipoyl(octanoyl) transferase: BC1003_0242.
Step 4: [Glycine cleavage system H]-N6-octanoyl-L-lysine => Dihydrolipoylprotein. [Glycine cleavage system H]-N6-octanoyl-L-lysine + [Fe-S] cluster scaffold protein carrying a [4Fe-4S]2+ cluster + 2 S-Adenosyl-L-methionine + 2 Reduced [2Fe-2S] ferredoxin + 8 H+ <=> Dihydrolipoylprotein + [Fe-S] cluster scaffold protein + 2 Hydrogen sulfide + 4 Fe2+ + 2 L-Methionine + 2 5'-Deoxyadenosine + 2 Oxidized [2Fe-2S] ferredoxin (R12424, EC 2.8.1.8). Catalysed by lipoyl synthase: BC1003_0243.

[Glycine cleavage system (module M00621, complete in this genome)]
Step 1: Glycine + Lipoylprotein <=> [Protein]-S8-aminomethyldihydrolipoyllysine + CO2 (R03425, EC 1.4.4.2). Catalysed by glycine cleavage system P protein (glycine dehydrogenase): BC1003_3426.
Step 2: [Protein]-S8-aminomethyldihydrolipoyllysine + Tetrahydrofolate <=> Dihydrolipoylprotein + 5,10-Methylenetetrahydrofolate + Ammonia (R04125, EC 2.1.2.10). Catalysed by glycine cleavage system T protein (aminomethyltransferase): BC1003_3424.
Step 3: Dihydrolipoylprotein <=> Lipoylprotein. Dihydrolipoylprotein + NAD+ <=> Lipoylprotein + NADH + H+ (R03815, EC 1.8.1.4). Catalysed by dihydrolipoyl dehydrogenase: BC1003_1155, BC1003_1987, BC1003_5962.
Step 4: From the substrate of step 2: Glycine + Tetrahydrofolate => Ammonia + 5,10-Methylenetetrahydrofolate. Glycine + Tetrahydrofolate + NAD+ <=> 5,10-Methylenetetrahydrofolate + Ammonia + CO2 + NADH + H+ (R01221, EC 1.4.1.27). Catalysed by glycine cleavage system P protein (glycine dehydrogenase): BC1003_3426; dihydrolipoyl dehydrogenase: BC1003_1155, BC1003_1987, BC1003_5962; glycine cleavage system T protein (aminomethyltransferase): BC1003_3424; glycine cleavage system H protein: BC1003_3425.

[Further reactions]
* 2-Oxoglutarate + Thiamin diphosphate => 3-Carboxy-1-hydroxypropyl-ThPP. 2-Oxoglutarate + Thiamin diphosphate <=> 3-Carboxy-1-hydroxypropyl-ThPP + CO2 (R00621, EC 1.2.4.2). Catalysed by 2-oxoglutarate dehydrogenase E1 component: BC1003_1989, BC1003_5052.
* 3-Carboxy-1-hydroxypropyl-ThPP + Enzyme N6-(lipoyl)lysine <=> [Dihydrolipoyllysine-residue succinyltransferase] S-succinyldihydrolipoyllysine + Thiamin diphosphate (R03316, EC 1.2.4.2). Catalysed by 2-oxoglutarate dehydrogenase E1 component: BC1003_1989, BC1003_5052.
* [Dihydrolipoyllysine-residue succinyltransferase] S-glutaryldihydrolipoyllysine => Enzyme N6-(dihydrolipoyl)lysine + Glutaryl-CoA. Glutaryl-CoA + Enzyme N6-(dihydrolipoyl)lysine <=> CoA + [Dihydrolipoyllysine-residue succinyltransferase] S-glutaryldihydrolipoyllysine (R02571, EC 2.3.1.61). Catalysed by 2-oxoglutarate dehydrogenase E2 component (dihydrolipoamide succinyltransferase): BC1003_1988.
* [Dihydrolipoyllysine-residue succinyltransferase] S-succinyldihydrolipoyllysine => Succinyl-CoA + Enzyme N6-(dihydrolipoyl)lysine. Succinyl-CoA + Enzyme N6-(dihydrolipoyl)lysine <=> CoA + [Dihydrolipoyllysine-residue succinyltransferase] S-succinyldihydrolipoyllysine (R02570, EC 2.3.1.61). Catalysed by 2-oxoglutarate dehydrogenase E2 component (dihydrolipoamide succinyltransferase): BC1003_1988.

[Modules complete in this genome]
* Glycine cleavage system (M00621)
* Pyruvate oxidation, pyruvate => acetyl-CoA (M00307)
* Lipoic acid biosynthesis, plants and bacteria, octanoyl-ACP => dihydrolipoyl-E2/H (M00881)
